recon (ImNotaGit/MTA): Histidine Metabolism
Organism: Homo sapiens
11 reactions and 22 genes.

- L-Histidine → Ammonium + Urocanate in the cytosol. histidase, encoded by HAL.
- H2O + Urocanate → 4-Imidazolone-5-propanoate in the cytosol. urocanase (EC 4.2.1.49), encoded by UROC1.
- 4-Imidazolone-5-propanoate + H2O → N-Formimidoyl-L-glutamate + H+ in the cytosol. imidazolonepropionase (EC 3.5.2, 3.5.2.7), no gene assigned.
- N-Formimidoyl-L-glutamate + H+ + 5,6,7,8-Tetrahydrofolate → 5-Formiminotetrahydrofolate + L-Glutamate in the cytosol. Glutamate formimidoyltransferase (EC 2.1.2.5, 4.3.1.4), encoded by (FTCD) or (FTCD).
- H+ + L-Histidine → CO2 + Histamine in the cytosol. histidine decarboxylase (EC 4.1.1.22, 4.1.1.28), encoded by (DDC) or (HDC).
- S-Adenosyl-L-methionine + Histamine → S-Adenosyl-L-homocysteine + H+ + N-Methylhistamine in the cytosol. S-Adenosyl-L-methionine:histamine N-tele-methyltransferase (EC 2.1.1.8), encoded by HNMT.
- H2O + N-Methylhistamine + O2 → 3-Methylimidazole acetaldehyde + Hydrogen peroxide + Ammonium in the cytosol. N-Methylhistamine:oxygen oxidoreductase (deaminating), encoded by (AOC1) or (AOC2) or (AOC3) or (AOC2).
- 3-Methylimidazole acetaldehyde + H2O + NAD+ → 3-Methylimidazoleacetic acid + 2 H+ + NADH in the cytosol. 3-Methylimidazole acetaldehyde:NAD+ oxidoreductase, encoded by (ALDH3B1) or (MAOB) or (ALDH1A3) or (ALDH3A1) or (ALDH3B2).
- H2O + Histamine + O2 → Hydrogen peroxide + Imidazole-4-acetaldehyde + Ammonium in the cytosol. Histaminase (EC 1.4.3.22, 1.4.3.6), encoded by (AOC1) or (AOC2) or (AOC2).
- H2O + Imidazole-4-acetaldehyde + NAD+ → 2 H+ + Imidazole-4-acetate + NADH in the cytosol. Imidazole acetaldeyde dehydrogenase (EC 1.2.1.3), encoded by (ALDH1A1) or (ALDH1A2) or (ALDH3A2) or (ALDH1A2) or (ALDH9A1) or (ALDH7A1) or (ALDH1A2).
- H2O + Imidazole-4-acetaldehyde + NAD+ → 2 H+ + Imidazole-4-acetate + NADH in the mitochondrion. Imidazole acetaldeyde dehydrogenase (mito) (EC 1.2.1.3), encoded by (ALDH1B1) or (ALDH4A1) or (ALDH2) or (ALDH4A1).

Genes: HNMT, FTCD, AOC1, AOC2, AOC3, HAL, DDC, HDC, ALDH1B1, ALDH4A1, ALDH2, ALDH1A1, ALDH1A2, ALDH3A2, ALDH9A1, ALDH7A1, UROC1, ALDH3B1, MAOB, ALDH1A3, ALDH3A1, ALDH3B2